Pathway: Biosynthesis of cofactors - Corynebacterium stationis
KEGG pathway csta01240
Organism: Corynebacterium stationis (Prokaryotes > Bacteria > Actinomycetota > Corynebacterium)
Projected from a reference pathway through KEGG orthologs, so not all of it need apply to this organism.
Class: Pathway map

[Heme biosynthesis, bacteria, glutamyl-tRNA => coproporphyrin III => heme (module M00926, complete in this genome)]
Step 1: L-Glutamyl-tRNA(Glu) => (S)-4-Amino-5-oxopentanoate. L-Glutamyl-tRNA(Glu) + NADPH + H+ <=> (S)-4-Amino-5-oxopentanoate + tRNA(Glu) + NADP+ (R04109, EC 1.2.1.70). Catalysed by glutamyl-tRNA reductase: CSTAT_01975.
Step 2: (S)-4-Amino-5-oxopentanoate => 5-Aminolevulinate. 5-Aminolevulinate <=> (S)-4-Amino-5-oxopentanoate (R02272, EC 5.4.3.8). Catalysed by glutamate-1-semialdehyde 2,1-aminomutase: CSTAT_02030.
Step 3: 5-Aminolevulinate => Porphobilinogen. 2 5-Aminolevulinate <=> Porphobilinogen + 2 H2O (R00036, EC 4.2.1.24). Catalysed by porphobilinogen synthase: CSTAT_01990.
Step 4: Porphobilinogen => Hydroxymethylbilane. 4 Porphobilinogen + H2O <=> Hydroxymethylbilane + 4 Ammonia (R00084, EC 2.5.1.61). Catalysed by hydroxymethylbilane synthase: CSTAT_01980.
Step 5: Hydroxymethylbilane => Uroporphyrinogen III. Hydroxymethylbilane <=> Uroporphyrinogen III + H2O (R03165, EC 4.2.1.75). Catalysed by uroporphyrinogen III methyltransferase / synthase: CSTAT_01985.
Step 6: Uroporphyrinogen III => Coproporphyrinogen III. Uroporphyrinogen III <=> Coproporphyrinogen III + 4 CO2 (R03197, EC 4.1.1.37). Catalysed by uroporphyrinogen decarboxylase: CSTAT_02005.
Step 7: Coproporphyrinogen III => Coproporphyrin III. Coproporphyrinogen III + 3 Oxygen <=> Coproporphyrin III + 3 Hydrogen peroxide (R04178, EC 1.3.3.15). Catalysed by protoporphyrinogen/coproporphyrinogen III oxidase: CSTAT_02010.
Step 8: Coproporphyrin III => Fe-coproporphyrin III. Fe-coproporphyrin III + 2 H+ <=> Coproporphyrin III + Fe2+ (R11329, EC 4.99.1.9). Catalysed by protoporphyrin/coproporphyrin ferrochelatase: CSTAT_06645.
Step 9: Fe-coproporphyrin III => Heme. Fe-coproporphyrin III + 2 Hydrogen peroxide <=> Heme + 2 CO2 + 4 H2O (R11522, EC 1.3.98.5). Catalysed by hydrogen peroxide-dependent heme synthase: CSTAT_05955.

[NAD biosynthesis, aspartate => quinolinate => NAD (module M00115, complete in this genome)]
Step 1: L-Aspartate => Iminoaspartate. L-Aspartate + NAD+ <=> Iminoaspartate + NADH + H+ (R07410, EC 1.4.1.21). Catalysed by aspartate dehydrogenase: CSTAT_08675. Alternatively: L-Aspartate + NADP+ <=> Iminoaspartate + NADPH + H+ (R07407, EC 1.4.1.21). Catalysed by aspartate dehydrogenase: CSTAT_08675.
Step 2: Iminoaspartate => Quinolinate. Quinolinate + 2 H2O + Orthophosphate <=> Iminoaspartate + Glycerone phosphate (R04292, EC 2.5.1.72). Catalysed by quinolinate synthase: CSTAT_12325.
Step 3: Quinolinate => Nicotinate D-ribonucleotide. Nicotinate D-ribonucleotide + Diphosphate + CO2 <=> Quinolinate + 5-Phospho-alpha-D-ribose 1-diphosphate (R03348, EC 2.4.2.19). Catalysed by nicotinate-nucleotide pyrophosphorylase (carboxylating): CSTAT_12315.
Step 4: Nicotinate D-ribonucleotide => Deamino-NAD+. ATP + Nicotinate D-ribonucleotide <=> Diphosphate + Deamino-NAD+ (R03005, EC 2.7.7.18). Catalysed by nicotinate-nucleotide adenylyltransferase: CSTAT_03760.
Step 5: Deamino-NAD+ => NAD+. ATP + Deamino-NAD+ + Ammonia <=> AMP + Diphosphate + NAD+ (R00189, EC 6.3.1.5). Catalysed by NAD+ synthase: CSTAT_10820.

[Pyrimidine ribonucleotide biosynthesis, UMP => UDP/UTP,CDP/CTP (module M00052, complete in this genome)]
Step 1: UMP <=> UDP. ATP + UMP <=> ADP + UDP (R00158, EC 2.7.4.22). Catalysed by uridylate kinase: pyrH (CSTAT_05340).
Step 2: UDP <=> UTP. ATP + UDP <=> ADP + UTP (R00156, EC 2.7.4.6). Catalysed by nucleoside-diphosphate kinase: CSTAT_10220.
Step 3: UTP => CTP. ATP + UTP + Ammonia <=> ADP + Orthophosphate + CTP (R00571, EC 6.3.4.2). Catalysed by CTP synthase: CSTAT_04230. Alternatively: ATP + UTP + L-Glutamine + H2O <=> ADP + Orthophosphate + CTP + L-Glutamate (R00573, EC 6.3.4.2). Catalysed by CTP synthase: CSTAT_04230.
Step 4: CTP <=> CDP. ATP + CDP <=> ADP + CTP (R00570, EC 2.7.4.6). Catalysed by nucleoside-diphosphate kinase: CSTAT_10220.

[Coenzyme A biosynthesis, pantothenate => CoA (module M00120, complete in this genome)]
Step 1: Pantothenate => D-4'-Phosphopantothenate. ATP + Pantothenate <=> ADP + D-4'-Phosphopantothenate (R03018, EC 2.7.1.33). Catalysed by type I pantothenate kinase: CSTAT_08850.
Step 2: D-4'-Phosphopantothenate => (R)-4'-Phosphopantothenoyl-L-cysteine. CTP + D-4'-Phosphopantothenate + L-Cysteine <=> CMP + Diphosphate + (R)-4'-Phosphopantothenoyl-L-cysteine (R04231, EC 6.3.2.5). Catalysed by phosphopantothenoylcysteine decarboxylase / phosphopantothenate---cysteine ligase: CSTAT_06890.
Step 3: (R)-4'-Phosphopantothenoyl-L-cysteine => Pantetheine 4'-phosphate. (R)-4'-Phosphopantothenoyl-L-cysteine <=> Pantetheine 4'-phosphate + CO2 (R03269, EC 4.1.1.36). Catalysed by phosphopantothenoylcysteine decarboxylase / phosphopantothenate---cysteine ligase: CSTAT_06890.
Step 4: Pantetheine 4'-phosphate => Dephospho-CoA. ATP + Pantetheine 4'-phosphate <=> Diphosphate + Dephospho-CoA (R03035, EC 2.7.7.3). Catalysed by pantetheine-phosphate adenylyltransferase: CSTAT_07340.
Step 5: Dephospho-CoA => CoA. ATP + Dephospho-CoA <=> ADP + CoA (R00130, EC 2.7.1.24). Catalysed by dephospho-CoA kinase: CSTAT_07265.

[Adenine ribonucleotide biosynthesis, IMP => ADP,ATP (module M00049, complete in this genome)]
Step 1: IMP => N6-(1,2-Dicarboxyethyl)-AMP. GTP + IMP + L-Aspartate <=> GDP + Orthophosphate + N6-(1,2-Dicarboxyethyl)-AMP (R01135, EC 6.3.4.4). Catalysed by adenylosuccinate synthase: CSTAT_11705.
Step 2: N6-(1,2-Dicarboxyethyl)-AMP => AMP. N6-(1,2-Dicarboxyethyl)-AMP <=> Fumarate + AMP (R01083, EC 4.3.2.2). Catalysed by adenylosuccinate lyase: CSTAT_11200.
Step 3: AMP => ADP. ATP + AMP <=> 2 ADP (R00127, EC 2.7.4.3). Catalysed by adenylate kinase: CSTAT_02570.
Step 4: ADP => ATP. ATP + NDP <=> ADP + Nucleoside triphosphate (R00331, EC 2.7.4.6). Catalysed by nucleoside-diphosphate kinase: CSTAT_10220.

[C1-unit interconversion, prokaryotes (module M00140, complete in this genome)]
Step 1: Tetrahydrofolate => 5,10-Methylenetetrahydrofolate. 5,10-Methylenetetrahydrofolate + Glycine + H2O <=> Tetrahydrofolate + L-Serine (R00945, EC 2.1.2.1). Catalysed by glycine hydroxymethyltransferase: CSTAT_08845.
Step 2: 5,10-Methylenetetrahydrofolate <=> 5,10-Methenyltetrahydrofolate. 5,10-Methylenetetrahydrofolate + NADP+ <=> 5,10-Methenyltetrahydrofolate + NADPH (R01220, EC 1.5.1.5). Catalysed by methylenetetrahydrofolate dehydrogenase (NADP+) / methenyltetrahydrofolate cyclohydrolase: CSTAT_02880.
Step 3: 5,10-Methenyltetrahydrofolate <=> 10-Formyltetrahydrofolate. 5,10-Methenyltetrahydrofolate + H2O <=> 10-Formyltetrahydrofolate + H+ (R01655, EC 3.5.4.9). Catalysed by methylenetetrahydrofolate dehydrogenase (NADP+) / methenyltetrahydrofolate cyclohydrolase: CSTAT_02880.
Step 4: 10-Formyltetrahydrofolate => Tetrahydrofolate. Tetrahydrofolate + Formate + ATP <=> ADP + Orthophosphate + 10-Formyltetrahydrofolate (R00943, EC 6.3.4.3). Catalysed by formate--tetrahydrofolate ligase: CSTAT_06560.

[Lipoic acid biosynthesis, plants and bacteria, octanoyl-ACP => dihydrolipoyl-E2/H (module M00881, complete in this genome)]
Step 1: Octanoyl-[acp] => [Lipoyl-carrier protein E2]-N6-octanoyl-L-lysine. Octanoyl-[acp] + Lipoyl-carrier protein E2 <=> [Lipoyl-carrier protein E2]-N6-octanoyl-L-lysine + Acyl-carrier protein (R12427, EC 2.3.1.181). Catalysed by lipoyl(octanoyl) transferase: CSTAT_04600.
Step 2: [Lipoyl-carrier protein E2]-N6-octanoyl-L-lysine => Enzyme N6-(dihydrolipoyl)lysine. [Lipoyl-carrier protein E2]-N6-octanoyl-L-lysine + [Fe-S] cluster scaffold protein carrying a [4Fe-4S]2+ cluster + 2 S-Adenosyl-L-methionine + 2 Reduced [2Fe-2S] ferredoxin + 8 H+ <=> Enzyme N6-(dihydrolipoyl)lysine + [Fe-S] cluster scaffold protein + 2 Hydrogen sulfide + 4 Fe2+ + 2 L-Methionine + 2 5'-Deoxyadenosine + 2 Oxidized [2Fe-2S] ferredoxin (R12423, EC 2.8.1.8). Catalysed by lipoyl synthase: CSTAT_04595.
Step 3: From the substrate of step 1: Octanoyl-[acp] => [Glycine cleavage system H]-N6-octanoyl-L-lysine. Octanoyl-[acp] + Glycine cleavage system H <=> [Glycine cleavage system H]-N6-octanoyl-L-lysine + Acyl-carrier protein (R12428, EC 2.3.1.181). Catalysed by lipoyl(octanoyl) transferase: CSTAT_04600.
Step 4: [Glycine cleavage system H]-N6-octanoyl-L-lysine => Dihydrolipoylprotein. [Glycine cleavage system H]-N6-octanoyl-L-lysine + [Fe-S] cluster scaffold protein carrying a [4Fe-4S]2+ cluster + 2 S-Adenosyl-L-methionine + 2 Reduced [2Fe-2S] ferredoxin + 8 H+ <=> Dihydrolipoylprotein + [Fe-S] cluster scaffold protein + 2 Hydrogen sulfide + 4 Fe2+ + 2 L-Methionine + 2 5'-Deoxyadenosine + 2 Oxidized [2Fe-2S] ferredoxin (R12424, EC 2.8.1.8). Catalysed by lipoyl synthase: CSTAT_04595.

[Heme biosynthesis, plants and bacteria, glutamate => heme (module M00121, partly present)]
Step 1: L-Glutamate => L-Glutamyl-tRNA(Glu). tRNA(Glu) + L-Glutamate + ATP <=> L-Glutamyl-tRNA(Glu) + Diphosphate + AMP (R05578, EC 6.1.1.17). Catalysed by glutamyl-tRNA synthetase: CSTAT_01425, CSTAT_07595.
Step 2: L-Glutamyl-tRNA(Glu) => (S)-4-Amino-5-oxopentanoate. Reaction R04109 (CSTAT_01975), as in step 1 of module M00926.
Step 3: (S)-4-Amino-5-oxopentanoate => 5-Aminolevulinate. Reaction R02272 (CSTAT_02030), as in step 2 of module M00926.
Step 4: 5-Aminolevulinate => Porphobilinogen. Reaction R00036 (CSTAT_01990), as in step 3 of module M00926.
Step 5: Porphobilinogen => Hydroxymethylbilane. Reaction R00084 (CSTAT_01980), as in step 4 of module M00926.
Step 6: Hydroxymethylbilane => Uroporphyrinogen III. Reaction R03165 (CSTAT_01985), as in step 5 of module M00926.
Step 7: Uroporphyrinogen III => Coproporphyrinogen III. Reaction R03197 (CSTAT_02005), as in step 6 of module M00926.
Step 8: Coproporphyrinogen III => Protoporphyrinogen IX. Reaction R03220 or R06895. No gene is listed for this step.
Step 9: Protoporphyrinogen IX => Protoporphyrin. Protoporphyrinogen IX + 3 Oxygen <=> Protoporphyrin + 3 Hydrogen peroxide (R03222, EC 1.3.3.4). Catalysed by protoporphyrinogen/coproporphyrinogen III oxidase: CSTAT_02010.
Step 10: Protoporphyrin => Heme. Protoporphyrin + Fe2+ <=> Heme + 2 H+ (R00310, EC 4.98.1.1). Catalysed by protoporphyrin/coproporphyrin ferrochelatase: CSTAT_06645.

[Riboflavin biosynthesis, plants and bacteria, GTP => riboflavin/FMN/FAD (module M00125, partly present)]
Step 1: GTP => 2,5-Diamino-6-(5-phospho-D-ribosylamino)pyrimidin-4(3H)-one. GTP + 4 H2O <=> Formate + 2,5-Diamino-6-(5-phospho-D-ribosylamino)pyrimidin-4(3H)-one + 2 Orthophosphate (R00425, EC 3.5.4.25). Catalysed by 3,4-dihydroxy 2-butanone 4-phosphate synthase / GTP cyclohydrolase II: CSTAT_06845.
Step 2: 2,5-Diamino-6-(5-phospho-D-ribosylamino)pyrimidin-4(3H)-one => 5-Amino-6-(5'-phosphoribosylamino)uracil. 2,5-Diamino-6-(5-phospho-D-ribosylamino)pyrimidin-4(3H)-one + H2O <=> 5-Amino-6-(5'-phosphoribosylamino)uracil + Ammonia (R03459, EC 3.5.4.26). Catalysed by diaminohydroxyphosphoribosylaminopyrimidine deaminase / 5-amino-6-(5-phosphoribosylamino)uracil reductase: CSTAT_06855.
Step 3: 5-Amino-6-(5'-phosphoribosylamino)uracil => 5-Amino-6-(5'-phospho-D-ribitylamino)uracil. 5-Amino-6-(5'-phospho-D-ribitylamino)uracil + NADP+ <=> 5-Amino-6-(5'-phosphoribosylamino)uracil + NADPH + H+ (R03458, EC 1.1.1.193). Catalysed by diaminohydroxyphosphoribosylaminopyrimidine deaminase / 5-amino-6-(5-phosphoribosylamino)uracil reductase: CSTAT_06855.
Step 4: 5-Amino-6-(5'-phospho-D-ribitylamino)uracil => 5-Amino-6-(1-D-ribitylamino)uracil. Reaction R07280. No gene is listed for this step.
Step 5: New starting compound: D-Ribulose 5-phosphate => L-3,4-Dihydroxybutan-2-one 4-phosphate. D-Ribulose 5-phosphate <=> L-3,4-Dihydroxybutan-2-one 4-phosphate + Formate (R07281, EC 4.1.99.12). Catalysed by 3,4-dihydroxy 2-butanone 4-phosphate synthase / GTP cyclohydrolase II: CSTAT_06845.
Step 6: 5-Amino-6-(1-D-ribitylamino)uracil + L-3,4-Dihydroxybutan-2-one 4-phosphate => 6,7-Dimethyl-8-(D-ribityl)lumazine. 5-Amino-6-(1-D-ribitylamino)uracil + L-3,4-Dihydroxybutan-2-one 4-phosphate <=> 6,7-Dimethyl-8-(D-ribityl)lumazine + 2 H2O + Orthophosphate (R04457, EC 2.5.1.78). Catalysed by 6,7-dimethyl-8-ribityllumazine synthase: CSTAT_06840.
Step 7: 6,7-Dimethyl-8-(D-ribityl)lumazine => Riboflavin. 2 6,7-Dimethyl-8-(D-ribityl)lumazine <=> Riboflavin + 5-Amino-6-(1-D-ribitylamino)uracil (R00066, EC 2.5.1.9). Catalysed by riboflavin synthase: CSTAT_06850.
Step 8: Riboflavin => FMN. ATP + Riboflavin <=> ADP + FMN (R00549, EC 2.7.1.26). Catalysed by riboflavin kinase / FMN adenylyltransferase: CSTAT_05515.
Step 9: FMN => FAD. ATP + FMN <=> Diphosphate + FAD (R00161, EC 2.7.7.2). Catalysed by riboflavin kinase / FMN adenylyltransferase: CSTAT_05515.

[Menaquinone biosynthesis, chorismate (+ polyprenyl-PP) => menaquinol (module M00116, partly present)]
Step 1: Chorismate <=> Isochorismate. Reaction R01717. No gene is listed for this step.
Step 2: Isochorismate => 2-Succinyl-5-enolpyruvyl-6-hydroxy-3-cyclohexene-1-carboxylate. Isochorismate + 2-Oxoglutarate <=> 2-Succinyl-5-enolpyruvyl-6-hydroxy-3-cyclohexene-1-carboxylate + CO2 (R08165, EC 2.2.1.9). Catalysed by 2-succinyl-5-enolpyruvyl-6-hydroxy-3-cyclohexene-1-carboxylate synthase: CSTAT_02210.
Step 3: 2-Succinyl-5-enolpyruvyl-6-hydroxy-3-cyclohexene-1-carboxylate => (1R,6R)-6-Hydroxy-2-succinylcyclohexa-2,4-diene-1-carboxylate. Reaction R08166. No gene is listed for this step.
Step 4: (1R,6R)-6-Hydroxy-2-succinylcyclohexa-2,4-diene-1-carboxylate => 2-Succinylbenzoate. 2-Succinylbenzoate + H2O <=> (1R,6R)-6-Hydroxy-2-succinylcyclohexa-2,4-diene-1-carboxylate (R04031, EC 4.2.1.113). Catalysed by o-succinylbenzoate synthase: CSTAT_02170.
Step 5: 2-Succinylbenzoate => 2-Succinylbenzoyl-CoA. ATP + 2-Succinylbenzoate + CoA <=> AMP + Diphosphate + 2-Succinylbenzoyl-CoA (R04030, EC 6.2.1.26). Catalysed by o-succinylbenzoate---CoA ligase: CSTAT_02125.
Step 6: 2-Succinylbenzoyl-CoA => 1,4-Dihydroxy-2-naphthoyl-CoA. 2-Succinylbenzoyl-CoA <=> 1,4-Dihydroxy-2-naphthoyl-CoA + H2O (R07263, EC 4.1.3.36). Catalysed by naphthoate synthase: CSTAT_02165.
Step 7: 1,4-Dihydroxy-2-naphthoyl-CoA => 1,4-Dihydroxy-2-naphthoate. 1,4-Dihydroxy-2-naphthoyl-CoA + H2O <=> 1,4-Dihydroxy-2-naphthoate + CoA (R07262, EC 3.1.2.28). Catalysed by 1,4-dihydroxy-2-naphthoyl-CoA hydrolase: CSTAT_06405.
Step 8: 1,4-Dihydroxy-2-naphthoate + all-trans-Polyprenyl diphosphate => Demethylmenaquinol. all-trans-Polyprenyl diphosphate + 1,4-Dihydroxy-2-naphthoate <=> Demethylmenaquinol + Diphosphate + CO2 (R10757, EC 2.5.1.74). Catalysed by 1,4-dihydroxy-2-naphthoate polyprenyltransferase: CSTAT_02085.
Step 9: Demethylmenaquinol => Menaquinol. Demethylmenaquinol + S-Adenosyl-L-methionine <=> Menaquinol + S-Adenosyl-L-homocysteine (R09736, EC 2.1.1.163). Catalysed by demethylmenaquinone methyltransferase / 2-methoxy-6-polyprenyl-1,4-benzoquinol methylase: CSTAT_02225.

[Tetrahydrofolate biosynthesis, mediated by ribA and trpF, GTP => THF (module M00840, partly present)]
Step 1: GTP => 2,5-Diamino-6-(5-phospho-D-ribosylamino)pyrimidin-4(3H)-one. Reaction R00425 (CSTAT_06845), as in step 1 of module M00125.
Step 2: 2,5-Diamino-6-(5-phospho-D-ribosylamino)pyrimidin-4(3H)-one => Dihydroneopterin phosphate. Reaction R11072. No gene is listed for this step.
Step 3: Dihydroneopterin phosphate => 7,8-Dihydroneopterin. Reaction R04621. No gene is listed for this step.
Step 4: 7,8-Dihydroneopterin => 6-(Hydroxymethyl)-7,8-dihydropterin. 7,8-Dihydroneopterin <=> Glycolaldehyde + 6-(Hydroxymethyl)-7,8-dihydropterin (R03504, EC 4.1.2.25). Catalysed by 7,8-dihydroneopterin aldolase/epimerase/oxygenase: CSTAT_11470.
Step 5: 6-(Hydroxymethyl)-7,8-dihydropterin => 6-Hydroxymethyl-7,8-dihydropterin diphosphate. ATP + 6-(Hydroxymethyl)-7,8-dihydropterin <=> AMP + 6-Hydroxymethyl-7,8-dihydropterin diphosphate (R03503, EC 2.7.6.3). Catalysed by 2-amino-4-hydroxy-6-hydroxymethyldihydropteridine diphosphokinase: CSTAT_11465.
Step 6: From the product of step 4: 6-(Hydroxymethyl)-7,8-dihydropterin => Dihydropteroate. 6-(Hydroxymethyl)-7,8-dihydropterin + 4-Aminobenzoate <=> Dihydropteroate + H2O (R03066, EC 2.5.1.15). Catalysed by dihydropteroate synthase: CSTAT_08355, CSTAT_11475.
Step 7: From the product of step 5: 6-Hydroxymethyl-7,8-dihydropterin diphosphate => Dihydropteroate. 6-Hydroxymethyl-7,8-dihydropterin diphosphate + 4-Aminobenzoate <=> Diphosphate + Dihydropteroate (R03067, EC 2.5.1.15). Catalysed by dihydropteroate synthase: CSTAT_08355, CSTAT_11475.
Step 8: Dihydropteroate => Dihydrofolate. ATP + Dihydropteroate + L-Glutamate <=> ADP + Orthophosphate + Dihydrofolate (R02237, EC 6.3.2.12, 6.3.2.17). Catalysed by dihydrofolate synthase / folylpolyglutamate synthase: CSTAT_10235.
Step 9: Dihydrofolate <=> Tetrahydrofolate. Tetrahydrofolate + NAD+ <=> Dihydrofolate + NADH + H+ (R00936, EC 1.5.1.3). Catalysed by dihydrofolate reductase: CSTAT_09400. Alternatively: Tetrahydrofolate + NADP+ <=> Dihydrofolate + NADPH + H+ (R00939, EC 1.5.1.3). Catalysed by dihydrofolate reductase: CSTAT_09400.

[De novo pyrimidine biosynthesis, glutamine (+ PRPP) => UMP (module M00051, partly present)]
Step 1: L-Glutamine => Carbamoyl phosphate. 2 ATP + L-Glutamine + HCO3- + H2O <=> 2 ADP + Orthophosphate + L-Glutamate + Carbamoyl phosphate (R00575, EC 6.3.5.5). Catalysed by carbamoyl-phosphate synthase large subunit: carB (CSTAT_06915); carbamoyl-phosphate synthase small subunit: CSTAT_06920.
Step 2: Carbamoyl phosphate => N-Carbamoyl-L-aspartate. Carbamoyl phosphate + L-Aspartate <=> Orthophosphate + N-Carbamoyl-L-aspartate (R01397, EC 2.1.3.2). Catalysed by aspartate carbamoyltransferase catalytic subunit: CSTAT_06930.
Step 3: N-Carbamoyl-L-aspartate => (S)-Dihydroorotate. (S)-Dihydroorotate + H2O <=> N-Carbamoyl-L-aspartate (R01993, EC 3.5.2.3). Catalysed by dihydroorotase: pyrC (CSTAT_06925).
Step 4: (S)-Dihydroorotate => Orotate. (S)-Dihydroorotate + Quinone <=> Orotate + Hydroquinone (R01868, EC 1.3.5.2). Catalysed by dihydroorotate dehydrogenase: CSTAT_06605.
Step 5: Orotate + 5-Phospho-alpha-D-ribose 1-diphosphate => Orotidine 5'-phosphate. Orotidine 5'-phosphate + Diphosphate <=> Orotate + 5-Phospho-alpha-D-ribose 1-diphosphate (R01870, EC 2.4.2.10). Catalysed by orotate phosphoribosyltransferase: CSTAT_11735.
Step 6: Orotidine 5'-phosphate => UMP. Orotidine 5'-phosphate <=> UMP + CO2 (R00965, EC 4.1.1.23). Catalysed by orotidine-5'-phosphate decarboxylase: CSTAT_06910.

[Thiamine biosynthesis, prokaryotes, AIR (+ DXP/glycine) => TMP/TPP (module M00895, partly present)]
Step 1: Sulfur-carrier protein => Adenylyl-[sulfur-carrier protein]. Reaction R07459. No gene is listed for this step.
Step 2: Adenylyl-[sulfur-carrier protein] => Thiocarboxy-[sulfur-carrier protein]. Reaction R07461. No gene is listed for this step.
Step 3: New starting compound: Glycine => Iminoglycine. Glycine + Oxygen <=> Iminoglycine + Hydrogen peroxide (R07463, EC 1.4.3.19). Catalysed by glycine oxidase: CSTAT_04400.
Step 4: 1-Deoxy-D-xylulose 5-phosphate + Iminoglycine + Thiocarboxy-[sulfur-carrier protein] => 2-[(2R,5Z)-2-Carboxy-4-methylthiazol-5(2H)-ylidene]ethyl phosphate. 1-Deoxy-D-xylulose 5-phosphate + Iminoglycine + Thiocarboxy-[sulfur-carrier protein] <=> 2-[(2R,5Z)-2-Carboxy-4-methylthiazol-5(2H)-ylidene]ethyl phosphate + Sulfur-carrier protein + 2 H2O (R10247, EC 2.8.1.10). Catalysed by thiazole synthase: CSTAT_04410.
Step 5: 2-[(2R,5Z)-2-Carboxy-4-methylthiazol-5(2H)-ylidene]ethyl phosphate => 2-(2-Carboxy-4-methylthiazol-5-yl)ethyl phosphate. Reaction R09977. No gene is listed for this step.
Step 6: New starting compound: Aminoimidazole ribotide => 4-Amino-2-methyl-5-(phosphooxymethyl)pyrimidine. Aminoimidazole ribotide + S-Adenosyl-L-methionine <=> 4-Amino-2-methyl-5-(phosphooxymethyl)pyrimidine + 5'-Deoxyadenosine + L-Methionine + Formate + CO (R03472, EC 4.1.99.17). Catalysed by phosphomethylpyrimidine synthase: CSTAT_03340.
Step 7: 4-Amino-2-methyl-5-(phosphooxymethyl)pyrimidine => 4-Amino-5-hydroxymethyl-2-methylpyrimidine diphosphate. ATP + 4-Amino-2-methyl-5-(phosphooxymethyl)pyrimidine <=> ADP + 4-Amino-5-hydroxymethyl-2-methylpyrimidine diphosphate (R04509, EC 2.7.4.7). Catalysed by hydroxymethylpyrimidine/phosphomethylpyrimidine kinase: CSTAT_00605.
Step 8: 4-Amino-5-hydroxymethyl-2-methylpyrimidine diphosphate + 2-(2-Carboxy-4-methylthiazol-5-yl)ethyl phosphate => Thiamin monophosphate. 4-Amino-5-hydroxymethyl-2-methylpyrimidine diphosphate + 2-(2-Carboxy-4-methylthiazol-5-yl)ethyl phosphate <=> Thiamin monophosphate + Diphosphate + CO2 (R10712, EC 2.5.1.3). Catalysed by thiamine-phosphate pyrophosphorylase: CSTAT_00575, CSTAT_04395.
Step 9: Thiamin monophosphate => Thiamin diphosphate. Reaction R00617. No gene is listed for this step.

[Molybdenum cofactor biosynthesis, GTP => molybdenum cofactor (module M00880, partly present)]
Step 1: GTP => (8S)-3',8-Cyclo-7,8-dihydroguanosine 5'-triphosphate. GTP + S-Adenosyl-L-methionine + Reduced acceptor <=> (8S)-3',8-Cyclo-7,8-dihydroguanosine 5'-triphosphate + 5'-Deoxyadenosine + L-Methionine + Acceptor (R09394, EC 4.1.99.22). Catalysed by GTP 3',8-cyclase: CSTAT_08020.
Step 2: (8S)-3',8-Cyclo-7,8-dihydroguanosine 5'-triphosphate => Precursor Z. (8S)-3',8-Cyclo-7,8-dihydroguanosine 5'-triphosphate + H2O <=> Precursor Z + Diphosphate (R11372, EC 4.6.1.17). Catalysed by cyclic pyranopterin monophosphate synthase: CSTAT_08030.
Step 3: Precursor Z => Molybdopterin. Precursor Z + 2 Thiocarboxy-[sulfur-carrier protein] <=> Molybdopterin + 2 Sulfur-carrier protein (R09395, EC 2.8.1.12). Catalysed by molybdopterin synthase catalytic subunit: CSTAT_01155.
Step 4: Molybdopterin => Adenylated molybdopterin. Reaction R09726. No gene is listed for this step.
Step 5: Adenylated molybdopterin => Molybdoenzyme molybdenum cofactor. Adenylated molybdopterin + Molybdate <=> Molybdoenzyme molybdenum cofactor + AMP + H2O (R09735, EC 2.10.1.1). Catalysed by molybdopterin molybdotransferase: CSTAT_01165, CSTAT_08025, CSTAT_09240.

[Pantothenate biosynthesis, valine/L-aspartate => pantothenate (module M00119, partly present)]
Step 1: L-Valine <=> 3-Methyl-2-oxobutanoic acid. L-Valine + 2-Oxoglutarate <=> 3-Methyl-2-oxobutanoic acid + L-Glutamate (R01214, EC 2.6.1.42). Catalysed by branched-chain amino acid aminotransferase: CSTAT_04645.
Step 2: 3-Methyl-2-oxobutanoic acid => 2-Dehydropantoate. Reaction R01226. No gene is listed for this step.
Step 3: 2-Dehydropantoate => (R)-Pantoate. (R)-Pantoate + NADP+ <=> 2-Dehydropantoate + NADPH + H+ (R02472, EC 1.1.1.169). Catalysed by 2-dehydropantoate 2-reductase: CSTAT_10165.
Step 4: New starting compound: L-Aspartate => beta-Alanine. Reaction R00489. No gene is listed for this step.
Step 5: (R)-Pantoate + beta-Alanine => Pantothenate. ATP + (R)-Pantoate + beta-Alanine <=> AMP + Diphosphate + Pantothenate (R02473, EC 6.3.2.1). Catalysed by pantoate--beta-alanine ligase: CSTAT_00105, CSTAT_11445.

[Biotin biosynthesis, pimeloyl-ACP/CoA => biotin (module M00123, partly present)]
Step 1: Pimeloyl-[acyl-carrier protein] => 8-Amino-7-oxononanoate. Reaction R10124. No gene is listed for this step.
Step 2: New starting compound: Pimeloyl-CoA => 8-Amino-7-oxononanoate. Reaction R03210. No gene is listed for this step.
Step 3: 8-Amino-7-oxononanoate => 7,8-Diaminononanoate. S-Adenosyl-L-methionine + 8-Amino-7-oxononanoate <=> S-Adenosyl-4-methylthio-2-oxobutanoate + 7,8-Diaminononanoate (R03231, EC 2.6.1.62). Catalysed by adenosylmethionine---8-amino-7-oxononanoate aminotransferase: CSTAT_10665.
Step 4: 7,8-Diaminononanoate => Dethiobiotin. ATP + 7,8-Diaminononanoate + CO2 <=> ADP + Orthophosphate + Dethiobiotin (R03182, EC 6.3.3.3). Catalysed by dethiobiotin synthetase: CSTAT_10660.
Step 5: Dethiobiotin => Biotin. Dethiobiotin + Sulfur donor + 2 S-Adenosyl-L-methionine + 2 e- + 2 H+ <=> Biotin + 2 L-Methionine + 2 5'-Deoxyadenosine (R01078, EC 2.8.1.6). Catalysed by biotin synthase: CSTAT_00825.

[Further reactions]
  Uroporphyrinogen III => Precorrin 2. 2 S-Adenosyl-L-methionine + Uroporphyrinogen III <=> 2 S-Adenosyl-L-homocysteine + Precorrin 2 (R03194, EC 2.1.1.107). Catalysed by uroporphyrinogen III methyltransferase / synthase: CSTAT_01985.
  Precorrin 3A => Precorrin 3B. Precorrin 3A + Oxygen + NADH + H+ <=> Precorrin 3B + NAD+ + H2O (R05217, EC 1.14.13.83). Catalysed by precorrin-3B synthase: CSTAT_06475.
  3-Ketoglutaryl-[acp] methyl ester => 3-Hydroxyglutaryl-[acp] methyl ester. 3-Ketoglutaryl-[acp] methyl ester + NADPH + H+ <=> 3-Hydroxyglutaryl-[acp] methyl ester + NADP+ (R10116, EC 1.1.1.100). Catalysed by 3-oxoacyl-[acyl-carrier protein] reductase: CSTAT_09200, CSTAT_09205.
  3-Ketopimeloyl-[acp] methyl ester => 3-Hydroxypimeloyl-[acp] methyl ester. 3-Ketopimeloyl-[acp] methyl ester + NADPH + H+ <=> 3-Hydroxypimeloyl-[acp] methyl ester + NADP+ (R10120, EC 1.1.1.100). Catalysed by 3-oxoacyl-[acyl-carrier protein] reductase: CSTAT_09200, CSTAT_09205.
  2-Methoxy-6-all-trans-polyprenyl-1,4-benzoquinol => 5-Methoxy-2-methyl-3-(all-trans-polyprenyl)benzene-1,4-diol. S-Adenosyl-L-methionine + 2-Methoxy-6-all-trans-polyprenyl-1,4-benzoquinol <=> S-Adenosyl-L-homocysteine + 5-Methoxy-2-methyl-3-(all-trans-polyprenyl)benzene-1,4-diol (R09737, EC 2.1.1.201). Catalysed by demethylmenaquinone methyltransferase / 2-methoxy-6-polyprenyl-1,4-benzoquinol methylase: CSTAT_02225.
  Dimethylbenzimidazole => N1-(5-Phospho-alpha-D-ribosyl)-5,6-dimethylbenzimidazole. Nicotinate D-ribonucleotide + Dimethylbenzimidazole <=> Nicotinate + N1-(5-Phospho-alpha-D-ribosyl)-5,6-dimethylbenzimidazole + H+ (R04148, EC 2.4.2.21). Catalysed by nicotinate-nucleotide--dimethylbenzimidazole phosphoribosyltransferase: CSTAT_04650.
  N1-(5-Phospho-alpha-D-ribosyl)-5,6-dimethylbenzimidazole => alpha-Ribazole. N1-(5-Phospho-alpha-D-ribosyl)-5,6-dimethylbenzimidazole + H2O <=> alpha-Ribazole + Orthophosphate (R04594, EC 3.1.3.73). Catalysed by ribonuclease H / adenosylcobalamin/alpha-ribazole phosphatase: CSTAT_04490.
  D-Fructose 6-phosphate => D-Mannose 6-phosphate. D-Mannose 6-phosphate <=> D-Fructose 6-phosphate (R00772, EC 5.3.1.8). Catalysed by mannose-6-phosphate isomerase: CSTAT_10035.
  D-Mannose 1-phosphate => GDP-mannose. GTP + D-Mannose 1-phosphate <=> Diphosphate + GDP-mannose (R00885, EC 2.7.7.13). Catalysed by mannose-1-phosphate guanylyltransferase: CSTAT_10090.
  D-Glucose 1-phosphate => UDP-glucose. UTP + D-Glucose 1-phosphate <=> Diphosphate + UDP-glucose (R00289, EC 2.7.7.9). Catalysed by UTP--glucose-1-phosphate uridylyltransferase: CSTAT_09245.
  UDP-glucose => UDP-glucuronate. UDP-glucose + H2O + 2 NAD+ <=> UDP-glucuronate + 2 NADH + 2 H+ (R00286, EC 1.1.1.22). Catalysed by UDPglucose 6-dehydrogenase: CSTAT_11960.
  2-Oxo-3-hydroxy-4-phosphobutanoate <=> O-Phospho-4-hydroxy-L-threonine. O-Phospho-4-hydroxy-L-threonine + 2-Oxoglutarate <=> 2-Oxo-3-hydroxy-4-phosphobutanoate + L-Glutamate (R05085, EC 2.6.1.52). Catalysed by phosphoserine aminotransferase: CSTAT_09475.
  3-Aminopropanal => beta-Alanine. 3-Aminopropanal + NAD+ + H2O <=> beta-Alanine + NADH + H+ (R00904, EC 1.2.1.3). Catalysed by aldehyde dehydrogenase (NAD+): CSTAT_02745.
  8-Amino-7-(carboxyamino)nonanoate => Dethiobiotin. 8-Amino-7-(carboxyamino)nonanoate + ATP <=> Dethiobiotin + ADP + Orthophosphate (R12934, EC 6.3.3.3). Catalysed by dethiobiotin synthetase: CSTAT_10660.
  D-Ribose 5-phosphate + D-Glyceraldehyde 3-phosphate + L-Glutamine => Pyridoxal phosphate. D-Ribose 5-phosphate + D-Glyceraldehyde 3-phosphate + L-Glutamine <=> Pyridoxal phosphate + L-Glutamate + 3 H2O + Orthophosphate (R10089, EC 4.3.3.6). Catalysed by pyridoxal 5'-phosphate synthase pdxS subunit: CSTAT_01280.
  Chorismate => 4-Amino-4-deoxychorismate. Chorismate + L-Glutamine <=> 4-Amino-4-deoxychorismate + L-Glutamate (R01716, EC 2.6.1.85). Catalysed by para-aminobenzoate synthetase: CSTAT_12120.
  4-Amino-4-deoxychorismate => 4-Aminobenzoate. 4-Amino-4-deoxychorismate <=> 4-Aminobenzoate + Pyruvate (R05553, EC 4.1.3.38). Catalysed by 4-amino-4-deoxychorismate lyase: CSTAT_11095.
  Phylloquinone => Phylloquinol. Phylloquinone + NADH + H+ <=> Phylloquinol + NAD+ (R03816, EC 1.6.5.2). Catalysed by NAD(P)H dehydrogenase (quinone): CSTAT_07125.
  Heme => Heme O. Heme + H2O + trans,trans-Farnesyl diphosphate <=> Heme O + Diphosphate (R07411, EC 2.5.1.141). Catalysed by heme o synthase: CSTAT_06765.
  Heme O => Heme A. Heme O + H2O + 2 Acceptor <=> Heme A + 2 Reduced acceptor (R07412, EC 1.17.99.9). Catalysed by heme a synthase: CSTAT_06755.
  GTP => 7,8-Dihydroneopterin 3'-triphosphate. GTP + H2O <=> 7,8-Dihydroneopterin 3'-triphosphate + Formate (R00424, EC 3.5.4.16). Catalysed by GTP cyclohydrolase IA: CSTAT_11480.
  4-Methyl-5-(2-phosphooxyethyl)thiazole + 4-Amino-5-hydroxymethyl-2-methylpyrimidine diphosphate => Thiamin monophosphate. 4-Amino-5-hydroxymethyl-2-methylpyrimidine diphosphate + 4-Methyl-5-(2-phosphooxyethyl)thiazole <=> Diphosphate + Thiamin monophosphate (R03223, EC 2.5.1.3). Catalysed by thiamine-phosphate pyrophosphorylase: CSTAT_00575, CSTAT_04395.
  Menaquinone => Menaquinol. Menaquinone + H+ + NADH <=> Menaquinol + NAD+ (R02964, EC 1.6.5.2). Catalysed by NAD(P)H dehydrogenase (quinone): CSTAT_07125.
  NAD+ => NADP+. ATP + NAD+ <=> ADP + NADP+ (R00104, EC 2.7.1.23). Catalysed by NAD+ kinase: CSTAT_07010.
  Dihydrofolate <=> Folate. Dihydrofolate + NAD+ <=> Folate + NADH + H+ (R02235, EC 1.5.1.3). Catalysed by dihydrofolate reductase: CSTAT_09400.
  Folate => Tetrahydrofolate. Tetrahydrofolate + 2 NAD+ <=> Folate + 2 NADH + 2 H+ (R00937, EC 1.5.1.3). Catalysed by dihydrofolate reductase: CSTAT_09400.
  Tetrahydrofolate <=> THF-L-glutamate. ATP + Tetrahydrofolate + L-Glutamate <=> ADP + Orthophosphate + THF-L-glutamate (R00942, EC 6.3.2.17). Catalysed by dihydrofolate synthase / folylpolyglutamate synthase: CSTAT_10235.
  Folate => Tetrahydrofolate. Tetrahydrofolate + 2 NADP+ <=> Folate + 2 NADPH + 2 H+ (R00940, EC 1.5.1.3). Catalysed by dihydrofolate reductase: CSTAT_09400.
  Dihydrofolate <=> Folate. Dihydrofolate + NADP+ <=> Folate + NADPH + H+ (R02236, EC 1.5.1.3). Catalysed by dihydrofolate reductase: CSTAT_09400.
  Thiamine => 5-(2-Hydroxyethyl)-4-methylthiazole + 4-Amino-5-hydroxymethyl-2-methylpyrimidine. Thiamine + H2O <=> 4-Amino-5-hydroxymethyl-2-methylpyrimidine + 5-(2-Hydroxyethyl)-4-methylthiazole + H+ (R02133, EC 3.5.99.2). Catalysed by thiaminase (transcriptional activator TenA): CSTAT_00595, CSTAT_00600.
  4-Amino-5-hydroxymethyl-2-methylpyrimidine => 4-Amino-2-methyl-5-(phosphooxymethyl)pyrimidine. ATP + 4-Amino-5-hydroxymethyl-2-methylpyrimidine <=> ADP + 4-Amino-2-methyl-5-(phosphooxymethyl)pyrimidine (R03471, EC 2.7.1.49). Catalysed by hydroxymethylpyrimidine/phosphomethylpyrimidine kinase: CSTAT_00605.
  5-(2-Hydroxyethyl)-4-methylthiazole => 4-Methyl-5-(2-phosphooxyethyl)thiazole. ATP + 5-(2-Hydroxyethyl)-4-methylthiazole <=> ADP + 4-Methyl-5-(2-phosphooxyethyl)thiazole (R04448, EC 2.7.1.50). Catalysed by hydroxyethylthiazole kinase: CSTAT_00570.
  Enzyme N6-(dihydrolipoyl)lysine <=> Enzyme N6-(lipoyl)lysine. Enzyme N6-(dihydrolipoyl)lysine + NAD+ <=> Enzyme N6-(lipoyl)lysine + NADH + H+ (R07618, EC 1.8.1.4). Catalysed by dihydrolipoyl dehydrogenase: CSTAT_01800.
  Pyridoxal <=> Pyridoxal phosphate. ATP + Pyridoxal <=> ADP + Pyridoxal phosphate (R00174, EC 2.7.1.35). Catalysed by pyridoxine kinase: CSTAT_04015.
  L-Methionine => S-Adenosyl-L-methionine. Orthophosphate + Diphosphate + S-Adenosyl-L-methionine <=> ATP + L-Methionine + H2O (R00177, EC 2.5.1.6). Catalysed by S-adenosylmethionine synthetase: CSTAT_06885.
  Nicotinamide => Nicotinate. Nicotinamide + H2O <=> Nicotinate + Ammonia (R01268, EC 3.5.1.19). Catalysed by nicotinamidase/pyrazinamidase: CSTAT_04325.
  Nicotinate => Nicotinate D-ribonucleotide. Nicotinate D-ribonucleotide + Diphosphate + ADP + Orthophosphate <=> Nicotinate + 5-Phospho-alpha-D-ribose 1-diphosphate + ATP + H2O + H+ (R01724, EC 6.3.4.21). Catalysed by nicotinate phosphoribosyltransferase: CSTAT_10760.
  Pyridoxine <=> Pyridoxine phosphate. ATP + Pyridoxine <=> ADP + Pyridoxine phosphate (R01909, EC 2.7.1.35). Catalysed by pyridoxine kinase: CSTAT_04015.
  L-Cysteine => [Enzyme]-S-sulfanylcysteine. [Enzyme]-cysteine + L-Cysteine <=> [Enzyme]-S-sulfanylcysteine + L-Alanine (R07460, EC 2.8.1.7). Catalysed by cysteine desulfurase: CSTAT_07820.
  Octanoic acid => [Lipoyl-carrier protein E2]-N6-octanoyl-L-lysine. ATP + Octanoic acid + Lipoyl-carrier protein E2 <=> [Lipoyl-carrier protein E2]-N6-octanoyl-L-lysine + AMP + Diphosphate (R12429, EC 6.3.1.20). Catalysed by lipoate---protein ligase: CSTAT_05880.
  7,8-Dihydrobiopterin => Tetrahydrobiopterin. Tetrahydrobiopterin + NADP+ <=> 7,8-Dihydrobiopterin + NADPH + H+ (R11765, EC 1.5.1.3). Catalysed by dihydrofolate reductase: CSTAT_09400.
  THF-polyglutamate <=> THF-polyglutamate. ATP + THF-polyglutamate(n) + L-Glutamate <=> ADP + Orthophosphate + THF-polyglutamate(n+1) (R04241, EC 6.3.2.17). Catalysed by dihydrofolate synthase / folylpolyglutamate synthase: CSTAT_10235.

[Modules complete in this genome]
  Adenine ribonucleotide biosynthesis, IMP => ADP,ATP (M00049)
  Pyrimidine ribonucleotide biosynthesis, UMP => UDP/UTP,CDP/CTP (M00052)
  C1-unit interconversion, prokaryotes (M00140)
  NAD biosynthesis, aspartate => quinolinate => NAD (M00115)
  Coenzyme A biosynthesis, pantothenate => CoA (M00120)
  Lipoic acid biosynthesis, plants and bacteria, octanoyl-ACP => dihydrolipoyl-E2/H (M00881)
  Heme biosynthesis, bacteria, glutamyl-tRNA => coproporphyrin III => heme (M00926)
